Gut microbiome atlas model msp_0019: Phosphonate and phosphinate metabolism
Organism: Bacteroides faecis (metagenomic species pangenome msp_0019)
6 reactions.
The model file names no subsystems; reactions are grouped by the subsystem or pathway that their identifiers have in BiGG, VMH, KEGG or MetaCyc, so a group may be only a fragment of its pathway.

1. Phosphonoacetate phosphonohydrolase (rxn00228), EC 3.11.1.2
   H2O + Fosfonet → Phosphate + Acetate  (cytosol)

2. Phosphoenolpyruvate 2,3-phosphonomutase (rxn00462), EC 5.4.2.9
   Phosphoenolpyruvate → H+ + 3-Phosphonopyruvate  (cytosol)

3. CTP:choline-phosphate cytidylyltransferase (rxn01885), EC 2.7.7.15
   CTP + H+ + 2-Trimethylaminoethylphosphonate ⇌ PPi + CMP-2-trimethylaminoethylphosphonate  (cytosol)

4. (2-Aminoethyl)phosphonate:pyruvate aminotransferase (rxn02900), EC 2.6.1.37
   Pyruvate + Ciliatine ⇌ L-Alanine + Phosphonoacetaldehyde  (cytosol)

5. 2-Phosphonoacetaldehyde phosphonohydrolase (rxn00537), EC 3.11.1.1
   H2O + Phosphonoacetaldehyde → Phosphate + Acetaldehyde  (cytosol)

6. acetyl-CoA:demethylphosphinothricin N-acetyltransferase (rxn14043), EC 2.3.1.-, 2.3.1.183
   Acetyl-CoA + Demethylphosphinothricin ⇌ CoA + N-Adpt  (cytosol)